Path2Models BMID000000141221: Pyruvate metabolism
Organism: Pectobacterium carotovorum subsp. carotovorum (strain PC1)
40 reactions and 55 genes.
The model assigns no subsystems; reactions are grouped by the KEGG pathway of their KEGG reaction, so a group may be only a fragment of its pathway. Arrows are two-way because the pipeline did not curate directions.

1. Acetyl-CoA:acetyl-CoA C-acetyltransferase (MNXR341_i), EC 2.3.1.16, 2.3.1.9
   CoA + acetoacetyl-CoA(4-) <-> 2 acetyl-CoA(4-)  (intracellular)
   Genes: PC1_1160

2. acetyl-CoA:enzyme N6-(dihydrolipoyl)lysine S-acetyltransferase (MNXR15075_i), EC 2.3.1.12
   dihydrolipoylprotein + acetyl-CoA(4-) <-> CoA + [Dihydrolipoyllysine-residue acetyltransferase] S-acetyldihydrolipoyllysine  (intracellular)
   Genes: PC1_3567 or PC1_3566 or PC1_3568

3. R03270 (MNXR59470_i), EC 1.2.4.1
   H(+) + [Dihydrolipoyllysine-residue acetyltransferase] S-acetyldihydrolipoyllysine + Thiamine diphosphate <-> 2-Hydroxyethyl-ThPP + Enzyme N6-(lipoyl)lysine  (intracellular)
   Genes: PC1_3568 or PC1_3566 or PC1_3567

4. pyruvate:thiamin diphosphate acetaldehydetransferase (decarboxylating) (MNXR59103_i), EC 1.2.4.1, 2.2.1.6, 4.1.1.1
   H(+) + H(+) + pyruvate + Thiamine diphosphate <-> CO(2) + 2-Hydroxyethyl-ThPP  (intracellular)
   Genes: PC1_3568 or PC1_0619 or PC1_3604 or PC1_3605 or PC1_3624 or PC1_3625 or PC1_4031 or PC1_4032 or PC1_3566 or PC1_3567

5. ATP:oxaloacetate carboxy-lyase (transphosphorylating;phosphoenolpyruvate-forming) (MNXR4383_i), EC 4.1.1.49
   CO(2) + ADP + phosphoenolpyruvate <-> ATP + oxaloacetate  (intracellular)
   Genes: PC1_3896 or PC1_4065

6. (S)-malate:NAD+ oxidoreductase (MNXR3464_i), EC 1.1.1.299, 1.1.1.37, 1.1.1.38
   H(+) + NADH(2-) + oxaloacetate <-> NAD(+) + (S)-malate  (intracellular)
   Genes: PC1_0553

7. (S)-malate hydro-lyase (fumarate-forming) (MNXR2338_i), EC 4.2.1.2
   H2O + fumarate(2-) <-> (S)-malate  (intracellular)
   Genes: PC1_0786 or PC1_2040

8. (S)-malate:NAD+ oxidoreductase (decarboxylating) (MNXR3470_i), EC 1.1.1.38, 1.1.1.39, 1.1.1.40, 4.1.1.3
   NAD(+) + (S)-malate <-> NADH(2-) + CO(2) + pyruvate  (intracellular)
   Genes: PC1_1494 or PC1_0754

9. phosphate:oxaloacetate carboxy-lyase (adding phosphate;phosphoenolpyruvate-forming) (MNXR4381_i), EC 4.1.1.31
   H(+) + oxaloacetate + phosphate <-> CO(2) + H2O + phosphoenolpyruvate  (intracellular)
   Genes: PC1_4065 or PC1_3896

10. (S)-Malate:NADP+ oxidoreductase(oxaloacetate-decarboxylating) (MNXR3471_i), EC 1.1.1.38, 1.1.1.39, 1.1.1.40, 4.1.1.3
   CO(2) + pyruvate + NADPH <-> NADP(+) + (S)-malate  (intracellular)
   Genes: PC1_0754

11. (S)-Malate:(acceptor) oxidoreductase (MNXR59231_i), EC 1.1.5.4, 1.1.99.16
   H(+) + FAD + (S)-malate <-> H(+) + FADH2 + oxaloacetate  (intracellular)
   Genes: PC1_2825

12. (S)-Lactate:oxaloacetate oxidoreductase (MNXR6946_i), EC 1.1.99.7
   pyruvate + (S)-malate <-> (S)-lactate + oxaloacetate  (intracellular)
   Genes: PC1_4132

13. (S)-lactaldehyde:NAD+ oxidoreductase (MNXR3204_i), EC 1.2.1.-, 1.2.1.21, 1.2.1.22
   H2O + (S)-lactaldehyde + NAD(+) <-> 2 H(+) + NADH(2-) + (S)-lactate  (intracellular)
   Genes: PC1_4133

14. (S)-Lactate:ferricytochrome-c 2-oxidoreductase (MNXR3190_i), EC 1.1.2.3
   2 H(+) + pyruvate + 2 ferrocytochrome c <-> (S)-lactate + 2 ferricytochrome c  (intracellular)
   Genes: PC1_4132

15. (S)-Lactate:NAD+ oxidoreductase (MNXR3215_i), EC 1.1.1.27
   H(+) + NADH(2-) + pyruvate <-> (S)-lactate + NAD(+)  (intracellular)
   Genes: PC1_4132

16. enzyme N6-(dihydrolipoyl)lysine:NAD+ oxidoreductase (MNXR60456_i), EC 1.8.1.4
   H(+) + NADH(2-) + Enzyme N6-(lipoyl)lysine <-> dihydrolipoylprotein + NAD(+)  (intracellular)
   Genes: PC1_3566 or PC1_1236 or PC1_1237 or PC1_3567 or PC1_3568

17. acetaldehyde:NAD+ oxidoreductase (CoA-acetylating) (MNXR353_i), EC 1.2.1.10
   H(+) + NADH(2-) + acetyl-CoA(4-) <-> CoA + acetaldehyde + NAD(+)  (intracellular)
   Genes: PC1_1983

18. pyruvaldehyde:NAD+ oxidoreductase (MNXR10051_i), EC 1.2.1.22, 1.2.1.23, 1.2.1.8
   H2O + methylglyoxal + NAD(+) <-> 2 H(+) + NADH(2-) + pyruvate  (intracellular)
   Genes: PC1_4133

19. (R)-Lactate:NAD+ oxidoreductase (MNXR3212_i), EC 1.1.1.28
   H(+) + NADH(2-) + pyruvate <-> (R)-lactate + NAD(+)  (intracellular)
   Genes: PC1_2294

20. (R)-S-Lactoylglutathione hydrolase (MNXR2772_i), EC 3.1.2.6
   H(+) + (R)-lactate + glutathione <-> (R)-S-lactoylglutathionate(1-) + H2O  (intracellular)
   Genes: PC1_3138

21. (R)-S-Lactoylglutathione methylglyoxal-lyase (isomerizing) (MNXR3231_i), EC 4.4.1.5
   methylglyoxal + glutathione <-> (R)-S-lactoylglutathionate(1-)  (intracellular)
   Genes: PC1_2137 or PC1_2384

22. ATP:pyruvate 2-O-phosphotransferase (MNXR4545_i), EC 2.7.1.40
   pyruvate + ATP <-> H(+) + ADP + phosphoenolpyruvate  (intracellular)
   Genes: PC1_1830 or PC1_2441 or PC1_3018 or PC1_2456

23. ATP:pyruvate,water phosphotransferase (MNXR4414_i), EC 2.7.9.2
   H2O + pyruvate + ATP <-> 2 H(+) + AMP + phosphoenolpyruvate + phosphate  (intracellular)
   Genes: PC1_2456 or PC1_1830 or PC1_2441

24. NTP:pyruvate O2-phosphotransferase (MNXR15015_i), EC 2.7.1.40
   pyruvate + ribonucleoside triphosphate <-> ribonucleoside diphosphate + phosphoenolpyruvate  (intracellular)
   Genes: PC1_1830 or PC1_2441 or PC1_2456

25. GTP:oxaloacetate carboxy-lyase (adding GTP;phosphoenolpyruvate-forming) (MNXR55831_i), EC 4.1.1.32
   H(+) + oxaloacetate + GTP <-> CO(2) + GDP(2-) + phosphoenolpyruvate  (intracellular)
   Genes: PC1_3896 or PC1_4065

26. pyruvate:ferredoxin 2-oxidoreductase (CoA-acetylating) (MNXR56605_i), EC 1.2.7.-, 1.2.7.1
   H(+) + CO(2) + reduced ferredoxin + acetyl-CoA(4-) <-> CoA + oxidized ferredoxin + pyruvate  (intracellular)
   Genes: PC1_1729 or PC1_3543 or PC1_3566 or PC1_3567 or PC1_3568 or PC1_0698

27. Acetyl-CoA:formate C-acetyltransferase (MNXR4175_i), EC 1.97.1.4, 2.3.1.54
   CoA + pyruvate <-> acetyl-CoA(4-) + formate  (intracellular)
   Genes: PC1_1729 or PC1_3543 or PC1_3566 or PC1_3567 or PC1_3568

28. acetyl-CoA:3-methyl-2-oxobutanoate C-acetyltransferase (thioester-hydrolysing, carboxymethyl-forming) (MNXR3135_i), EC 2.3.3.13, 4.1.3.12
   H2O + acetyl-CoA(4-) + 3-methyl-2-oxobutanoate <-> H(+) + CoA + (2S)-2-isopropylmalate(2-)  (intracellular)
   Genes: PC1_2338 or PC1_3607

29. acetyl-CoA:phosphate acetyltransferase (MNXR4502_i), EC 2.3.1.8
   CoA + acetyl phosphate(2-) <-> acetyl-CoA(4-) + phosphate  (intracellular)
   Genes: PC1_2781

30. acetyl-CoA:glyoxylate C-acetyltransferase (thioester-hydrolysing, carboxymethyl-forming) (MNXR3388_i), EC 2.3.3.9, 4.1.3.2
   H2O + acetyl-CoA(4-) + glyoxylate <-> H(+) + CoA + (S)-malate  (intracellular)
   Genes: PC1_3779

31. (S)-malate:NADP+ oxidoreductase (MNXR3468_i), EC 1.1.1.299, 1.1.1.82
   H(+) + oxaloacetate + NADPH <-> NADP(+) + (S)-malate  (intracellular)
   Genes: PC1_0553

32. acetyl adenylate:CoA acetyltransferase (MNXR56276_i), EC 6.2.1.1
   H(+) + AMP + acetyl-CoA(4-) <-> CoA + acetyl AMP  (intracellular)
   Genes: PC1_0685

33. ATP:acetate adenylyltransferase (MNXR56306_i), EC 6.2.1.1
   H(+) + acetate + ATP <-> diphosphate(3-) + acetyl AMP  (intracellular)
   Genes: PC1_0685

34. diphosphate:acetate phosphotransferase (MNXR8294_i), EC 2.7.2.12
   acetyl phosphate(2-) + phosphate <-> diphosphate(3-) + acetate  (intracellular)
   Genes: PC1_2780

35. ATP:acetate phosphotransferase (MNXR390_i), EC 2.7.2.1, 2.7.2.15
   acetyl phosphate(2-) + ADP <-> acetate + ATP  (intracellular)
   Genes: PC1_2780

36. Acetyl phosphate phosphohydrolase (MNXR461_i), EC 3.6.1.7
   H2O + acetyl phosphate(2-) <-> H(+) + acetate + phosphate  (intracellular)
   Genes: PC1_2539

37. Acetate:CoA ligase (ADP-forming) (MNXR9724_i), EC 6.2.1.13
   CoA + acetate + ATP <-> acetyl-CoA(4-) + ADP + phosphate  (intracellular)
   Genes: PC1_0685

38. Acetyl-CoA:carbon-dioxide ligase (ADP-forming) (MNXR358_i), EC 6.4.1.2
   H(+) + malonyl-CoA(5-) + ADP + phosphate <-> acetyl-CoA(4-) + ATP + bicarbonate  (intracellular)
   Genes: PC1_0243 or PC1_0244 or PC1_0957 or PC1_2798

39. ITP:oxaloacetate carboxy-lyase (adding ITP; phosphoenolpyruvate-forming) (MNXR57656_i), EC 4.1.1.32, 4.1.1.49
   H(+) + CO(2) + phosphoenolpyruvate + IDP <-> ITP(3-) + oxaloacetate  (intracellular)
   Genes: PC1_3896 or PC1_4065

40. Succinate:ubiquinone oxidoreductase (MNXR35686_i), EC 1.3.5.1
   succinate(2-) + Ubiquinone <-> Ubiquinol + fumarate(2-)  (intracellular)
   Genes: PC1_0795 or PC1_1232 or PC1_1233 or PC1_1234 or PC1_1235 or PC1_3758 or PC1_3759 or PC1_3760 or PC1_3761